One subsystem of AA2 (Toepfer-Lab/C7-maize-syncom), a genome-scale metabolic model of an organism or community that the file does not name: 22 reactions and 31 genes.
The model file names no subsystems; reactions are grouped by the subsystem or pathway that their identifiers have in BiGG, VMH, KEGG or MetaCyc, so a group may be only a fragment of its pathway.

- H2O + Indole 3 acetaldehyde + NADP+ → 2 H+ + Indole 3 acetate + NADPH in the cytosol. Aldehyde dehydrogenase  indole 3 acetaldehyde  NADP (EC 1.2.1.5), encoded by WP_064320092.1 or WP_079210645.1 or WP_079213092.1.
- H2O + 2 Phenylacetamide → Ammonium + Phenylacetic acid in the cytosol. Amidase (EC 3.5.1.11, 3.5.1.4), encoded by WP_079213184.1.
- D-Erythrose 4-phosphate + H2O + Phosphoenolpyruvate → 2-Dehydro-3-deoxy-D-arabino-heptonate 7-phosphate + Phosphate in the cytosol. 3-deoxy-D-arabino-heptulosonate 7-phosphate synthetase (EC 2.5.1.54), encoded by WP_007874927.1.
- 2-Dehydro-3-deoxy-D-arabino-heptonate 7-phosphate → 3-Dehydroquinate + Phosphate in the cytosol. 3-dehydroquinate synthase (EC 4.2.3.4), encoded by WP_079212437.1.
- 3-Dehydroquinate → 3-Dehydroshikimate + H2O in the cytosol. 3-dehydroquinate dehydratase, irreversible (EC 4.2.1.10), encoded by WP_007874746.1 or WP_079212353.1.
- 3-Dehydroshikimate + H+ + NADPH ⇌ NADP+ + Shikimate in the cytosol. Shikimate dehydrogenase (EC 1.1.1.25, 1.1.1.282), encoded by WP_079212463.1 or WP_079213141.1.
- ATP + Shikimate → ADP + H+ + Shikimate 5-phosphate in the cytosol. Shikimate kinase (EC 2.7.1.71), encoded by WP_079212438.1.
- Phosphoenolpyruvate + Shikimate 5-phosphate ⇌ 5-O-(1-Carboxyvinyl)-3-phosphoshikimate + Phosphate in the cytosol. 3-phosphoshikimate 1-carboxyvinyltransferase (EC 2.5.1.19), encoded by WP_064322336.1.
- 5-O-(1-Carboxyvinyl)-3-phosphoshikimate → Chorismate + Phosphate in the cytosol. Chorismate synthase (EC 4.2.3.5), encoded by WP_007873754.1.
- Chorismate + L-Glutamine → Anthranilate + L-Glutamate + H+ + Pyruvate in the cytosol. Anthranilate synthase (EC 4.1.3.27), encoded by WP_247645122.1.
- Anthranilate + 5-Phospho-alpha-D-ribose 1-diphosphate → Diphosphate + N-(5-Phospho-D-ribosyl)anthranilate in the cytosol. Anthranilate phosphoribosyltransferase (EC 2.4.2.18), encoded by WP_079211948.1 or WP_247645122.1.
- N-(5-Phospho-D-ribosyl)anthranilate → 1-(2-Carboxyphenylamino)-1-deoxy-D-ribulose 5-phosphate in the cytosol. Phosphoribosylanthranilate isomerase (irreversible) (EC 5.3.1.24), encoded by WP_079212494.1.
- 1-(2-Carboxyphenylamino)-1-deoxy-D-ribulose 5-phosphate + H+ → C'-(3-Indolyl)-glycerol 3-phosphate + CO2 + H2O in the cytosol. Indole-3-glycerol-phosphate synthase (EC 4.1.1.48), encoded by WP_079211949.1.
- C'-(3-Indolyl)-glycerol 3-phosphate + L-Serine → Glyceraldehyde 3-phosphate + H2O + L-Tryptophan in the cytosol. Tryptophan synthase (indoleglycerol phosphate) (EC 4.2.1.20), encoded by WP_007872625.1.
- C'-(3-Indolyl)-glycerol 3-phosphate → Glyceraldehyde 3-phosphate + Indole in the cytosol. Tryptophan synthase (indoleglycerol phosphate) (EC 4.1.2.8, 4.2.1.20), encoded by WP_007872619.1 and WP_007872625.1.
- Indole + L-Serine → H2O + L-Tryptophan in the cytosol. Tryptophan synthase (indole) (EC 4.2.1.122, 4.2.1.20), encoded by WP_007872625.1 or (WP_007872619.1 and WP_007872625.1).
- 2-Oxoglutarate + L-Phenylalanine ⇌ L-Glutamate + Phenylpyruvate in the cytosol. Phenylalanine transaminase (EC 2.6.1.1, 2.6.1.5, 2.6.1.57, 2.6.1.9), encoded by WP_007875930.1 or WP_079211492.1 or WP_079211685.1 or WP_079211807.1 or WP_079212393.1 or WP_079212629.1 or WP_079213773.1 or WP_079213960.1.
- 2-Oxoglutarate + L-Tyrosine ⇌ 3-(4-Hydroxyphenyl)pyruvate + L-Glutamate in the cytosol. Tyrosine transaminase (EC 2.6.1.1, 2.6.1.5, 2.6.1.57, 2.6.1.9), encoded by WP_007875930.1 or WP_079211492.1 or WP_079211685.1 or WP_079211807.1 or WP_079212393.1 or WP_079212629.1 or WP_079213773.1 or WP_079213960.1.
- 3-(4-Hydroxyphenyl)pyruvate + L-Glutamate → 2-Oxoglutarate + L-Tyrosine in the cytosol. Tyrosine transaminase  irreversible (EC 2.6.1.1, 2.6.1.5, 2.6.1.57, 2.6.1.9), encoded by WP_007875930.1.
- Chorismate → Prephenate in the cytosol. Chorismate mutase (EC 5.4.99.5), encoded by WP_007876888.1.
- NAD+ + Prephenate → 3-(4-Hydroxyphenyl)pyruvate + CO2 + NADH in the cytosol. Prephenate dehydrogenase (EC 1.3.1.12), encoded by WP_007872079.1 or WP_007876888.1 or WP_064322336.1 or WP_079213697.1.
- H+ + Prephenate → CO2 + H2O + Phenylpyruvate in the cytosol. Prephenate dehydratase (EC 4.2.1.51, 4.2.1.91), encoded by WP_007872946.1.

Subsystem: Tyrosine, Tryptophan, and Phenylalanine Metabolism